One subsystem of AGORA2 Bifidobacterium longum subsp longum 35B, a genome-scale metabolic model of Bifidobacterium longum subsp longum 35B, version 2.01: 12 reactions and 11 genes.

reaction | equation | compartment | EC | gene rule | PMID
UDP-apiose:apigenin 7-O-beta-D-glucoside 2-O-beta-D-apiofuranosyltransferase | Apigenin 7-O-beta-D-glucoside + UDP-apiose ⇌ Apigenin 7-O-[beta-D-apiosyl-(1->2)-beta-D-glucoside] + H+ + UDP | cytosol | - | HMPREF1314_RS08275 | -
arabinotriose arabinosidase | Arabinotriose + 2 H2O → 3 L-arabinose | extracellular space | 3.2.1.55 | HMPREF1314_RS03235 or HMPREF1314_RS01125 or WP_007057462.1 or HMPREF1314_RS00635 | -
Arabinogalactan degradation by beta-galactosidase, endo-arabinofuranosidase and beta-glucuronidase, extracellular/periplasmatic | Larch arabinogalactan + 659 H2O → 92 L-arabinose + 552 D-Galactose + 15 D-glucuronate + 15 H+ | extracellular space | 3.2.1.23, 3.2.1.99, 3.2.1.31 | - | -
Beta-2-1 fructan degradation, extracellular | 2 H2O + Kestose (2 fru, 1 glc inulin-type fructo-oligosaccharide) → 2 D-Fructose + D-glucose | extracellular space | 3.2.1.65 | - | -
Beta-2-1 fructan degradation, extracellular | 4 H2O + Kestopentaose (4 fru, 1 glc inulin-type fructo-oligosaccharide) → 4 D-Fructose + D-glucose | extracellular space | 3.2.1.65 | - | -
Beta-2-1 fructan degradation, extracellular | 3 H2O + Kestotetraose (3 fru, 1 glc inulin-type fructo-oligosaccharide) → 3 D-Fructose + D-glucose | extracellular space | 3.2.1.65 | - | -
a-galactosidase (stachyose) | H2O + Stachyose ⇌ D-Galactose + Raffinose | cytosol | 3.2.1.22 | WP_007054122.1 or WP_007054605.1 or WP_007056897.1 or HMPREF1314_RS07770 | -
Raffinose galactohydrolase | H2O + Raffinose → D-Galactose + Sucrose | cytosol | 3.2.1.22 | WP_007054605.1 or HMPREF1314_RS07770 or WP_007056897.1 or WP_007054122.1 | -
sucrose hydrolyzing enzyme | H2O + Sucrose → D-Fructose + D-glucose | cytosol | 3.2.1.26 | HMPREF1314_RS02880 | -
raffinose hydrolyzing enzyme | H2O + Raffinose → D-Fructose + Melibiose | cytosol | 3.2.1.26 | HMPREF1314_RS07325 | -
a-galactosidase (melibiose) | H2O + Melibiose → D-Galactose + D-glucose | cytosol | 3.2.1.22 | WP_007054122.1 or WP_007054605.1 or HMPREF1314_RS07770 or WP_007056897.1 | -
Xylotetraose degradation | 4 H2O + Xylooligosaccharide, xylotetraose → 4 aldehydo-D-xylose | cytosol | - | - | -

Genes: HMPREF1314_RS08275, HMPREF1314_RS03235, HMPREF1314_RS01125, WP_007057462.1, HMPREF1314_RS00635, WP_007054122.1, WP_007054605.1, HMPREF1314_RS07770, WP_007056897.1, HMPREF1314_RS07325, HMPREF1314_RS02880

Subsystem: Plant polysaccharide degradation